Cardiolipin Biosynthesis CL(i-12:0/i-16:0/i-19:0/i-21:0) (SMP0052602, PW053510)

Organism: Homo sapiens
Category: Disease

Description:
Cardiolipin (CL) is an important component of the inner mitochondrial membrane where it constitutes about 20% of the total lipid composition. It is essential for the optimal function of numerous enzymes that are involved in mitochondrial energy metabolism. (Wikipedia) Cardiolipin biosynthesis occurs mainly in the mitochondria, but there also exists an alternative synthesis route for CDP-diacylglycerol that takes place in the endoplasmic reticulum. This second route may supplement this pathway. All membrane-localized enzymes are coloured dark green in the image. First, dihydroxyacetone phosphate (or glycerone phosphate) from glycolysis is used by the cytosolic enzyme glycerol-3-phosphate dehydrogenase [NAD(+)] to synthesize sn-glycerol 3-phosphate. Second, the mitochondrial outer membrane enzyme glycerol-3-phosphate acyltransferase esterifies an acyl-group to the sn-1 position of sn-glycerol 3-phosphate to form 1-acyl-sn-glycerol 3-phosphate (lysophosphatidic acid or LPA). Third, the enzyme 1-acyl-sn-glycerol-3-phosphate acyltransferase converts LPA into phosphatidic acid (PA or 1,2-diacyl-sn-glycerol 3-phosphate) by esterifying an acyl-group to the sn-2 position of the glycerol backbone. PA is then transferred to the inner mitochondrial membrane to continue cardiolipin synthesis. Fourth, magnesium-dependent phosphatidate cytidylyltransferase catalyzes the conversion of PA into CDP-diacylglycerol. Fifth, CDP-diacylglycerol--glycerol-3-phosphate 3-phosphatidyltransferase synthesizes phosphatidylglycerophosphate (PGP). Sixth, phosphatidylglycerophosphatase and protein-tyrosine phosphatase dephosphorylates PGP to form phosphatidylglycerol (PG). Last, cardiolipin synthase catalyzes the synthesis of cardiolipin by transferring a phosphatidyl group from a second CDP-diacylglycerol to PG. It requires a divalent metal cation cofactor. Newly synthesized cardiolipins undergo remodeling, a process carried out by the enzyme tafazzin. A mutated tafazzin gene disrupts this post-synthetic remodeling and causes Barth syndrome (BTHS), an X-linked human disease (PMID: 16973164). BTHS patients seem to lack acyl specificity and consequently, many potential cardiolipin species can exist (PMID: 16226238).

Reactions and transport:
1. NADH + Dihydroxyacetone phosphate + Hydrogen Ion => NAD + Glycerol 3-phosphate; catalyst: Glycerol-3-phosphate dehydrogenase [NAD(+)], cytoplasmic (GPD1)
2. Isododecanoyl-CoA + Glycerol 3-phosphate => Coenzyme A + LPA(i-12:0/0:0); catalyst: Glycerol-3-phosphate acyltransferase 1, mitochondrial (GPAM)
3. LPA(i-12:0/0:0) + Isohexadecanoyl-CoA => Coenzyme A + PA(i-12:0/i-16:0); catalyst: 1-acyl-sn-glycerol-3-phosphate acyltransferase epsilon (AGPAT5)
4. Cytidine triphosphate + PA(i-12:0/i-16:0) => CDP-DG(i-12:0/i-16:0) + Pyrophosphate; catalyst: Phosphatidate cytidylyltransferase 2 (CDS2); EC 2.7.7.41
5. CDP-DG(i-12:0/i-16:0) + Glycerol 3-phosphate => Cytidine monophosphate + PGP(i-12:0/i-16:0); catalyst: CDP-diacylglycerol--glycerol-3-phosphate 3-phosphatidyltransferase, mitochondrial (PGS1); EC 2.7.8.5
6. Water + PGP(i-12:0/i-16:0) => PG(i-12:0/i-16:0) + Phosphate; catalyst: Phosphatidylglycerophosphatase and protein-tyrosine phosphatase 1 (PTPMT1)
7. PG(i-12:0/i-16:0) + CDP-DG(i-19:0/i-21:0) => Cytidine monophosphate + CL(i-12:0/i-16:0/i-19:0/i-21:0); catalyst: Cardiolipin synthase (CRLS1)

Linked pathways:
Glycolysis via Dihydroxyacetone phosphate

Proteins:
Phosphatidate cytidylyltransferase 2 (CDS2, O95674); Cardiolipin synthase (CRLS1, Q9UJA2); CDP-diacylglycerol--glycerol-3-phosphate 3-phosphatidyltransferase, mitochondrial (PGS1, Q32NB8); Glycerol-3-phosphate acyltransferase 1, mitochondrial (GPAM, Q9HCL2); Glycerol-3-phosphate dehydrogenase [NAD(+)], cytoplasmic (GPD1, P21695); Phosphatidylglycerophosphatase and protein-tyrosine phosphatase 1 (PTPMT1, Q8WUK0); 1-acyl-sn-glycerol-3-phosphate acyltransferase epsilon (AGPAT5, Q9NUQ2)

Metabolites:
CDP-DG(i-12:0/i-16:0); CDP-DG(i-19:0/i-21:0); CL(i-12:0/i-16:0/i-19:0/i-21:0); Coenzyme A; Cytidine monophosphate; Cytidine triphosphate; Dihydroxyacetone phosphate; Glycerol 3-phosphate; Hydrogen Ion; Isododecanoyl-CoA; Isohexadecanoyl-CoA; LPA(i-12:0/0:0); NAD; NADH; PA(i-12:0/i-16:0); PG(i-12:0/i-16:0); PGP(i-12:0/i-16:0); Phosphate; Pyrophosphate; Water

References:
PMID 16678169, PMID 21173190, PMID 22409430, PMID 18238778, PMID 16460752, PMID 24549054, PMID 7772607, PMID 14702039, PMID 17974005